One subsystem of Lactobacillus saniviri JCM 17471 = DSM 24301 (Tjmoutinho/Lactobacillus), a genome-scale metabolic model of Lacticaseibacillus saniviri JCM 17471 = DSM 24301: 6 reactions and 1 gene.
The model file names no subsystems; reactions are grouped by the subsystem or pathway that their identifiers have in BiGG, VMH, KEGG or MetaCyc, so a group may be only a fragment of its pathway.

1. Hexanoyl-CoA:acetyl-CoA C-acyltransferase, EC 2.3.1.16
   Acetyl-CoA + Hexanoyl-CoA ⇌ CoA + 3-Oxooctanoyl-CoA  (cytosol)
   Genes: 1293598_._4_._peg_._2022

2. Octanoyl-CoA:acetyl-CoA C-acyltransferase, EC 2.3.1.16
   Acetyl-CoA + Octanoyl-CoA ⇌ CoA + 3-Oxodecanoyl-CoA  (cytosol)
   Genes: 1293598_._4_._peg_._2022

3. myristoyl-CoA:acetylCoA C-myristoyltransferase, EC 2.3.1.155, 2.3.1.16
   Acetyl-CoA + Myristoyl-CoA ⇌ CoA + 3-Oxopalmitoyl-CoA  (cytosol)
   Genes: 1293598_._4_._peg_._2022

4. Decanoyl-CoA:acetyl-CoA C-acyltransferase, EC 2.3.1.16
   Acetyl-CoA + Decanoyl-CoA ⇌ CoA + 3-Oxododecanoyl-CoA  (cytosol)
   Genes: 1293598_._4_._peg_._2022

5. butanoyl-CoA:acetyl-CoA C-butanoyltransferase, EC 2.3.1.16, 2.3.1.9
   Acetyl-CoA + Butyryl-CoA ⇌ CoA + 3-Oxohexanoyl-CoA  (cytosol)
   Genes: 1293598_._4_._peg_._2022 or 1293598_._4_._peg_._2022

6. Lauroyl-CoA:acetyl-CoA C-acyltransferase, EC 2.3.1.16
   Acetyl-CoA + Lauroyl-CoA ⇌ CoA + 3-Oxotetradecanoyl-CoA  (cytosol)
   Genes: 1293598_._4_._peg_._2022

Subsystem: Fatty acid elongation